blankName (saracardoso/Metabolic_Models): Vitamin A metabolism
Organism: Homo sapiens
6 reactions and 7 genes.

reaction | equation | compartment | EC | gene rule | PMID
MAR01501: Lecithin Retinol Acyltransferase | PC-LD pool + retinol -> 2-lysolecithin pool + retinyl-ester | cytosol | - | LRAT | 14596594, 1503811, 15474300 Closed in the default model.
MAR01506: Lecithin Retinol Acyltransferase (11-Cis) | 11-cis-retinol + PC-LD pool -> 2-lysolecithin pool + retinyl-ester | cytosol | 1.14.14.1 | - | 1503811
MAR01507: Lecithin Retinol Acyltransferase (9-Cis) | 9-cis-retinol + PC-LD pool -> 2-lysolecithin pool + Fatty Acid 9-Cis-Retinol | cytosol | 5.4.99.7 | - | 1503811 Closed in the default model.
MAR01690: Retinol Dehydrogenase (9-Cis, NADPH) | 9-cis-retinol + NADP+ -> 9-cis-retinal + H+ + NADPH | cytosol | 1.1.1.105 | RDH11 or RDH8 or RDH12 or RDH13 or SDR16C5 or RDH14 | 12226107, 12372410, 12435598, 1503811, 15258582, 15322982 Closed in the default model.
MAR02993: RE1906C | 9-cis-retinal + H+ + NADPH + O2 -> 4-OH-retinal + H2O + NADP+ | cytosol | 2.5.1.18 | - | 9647871 Closed in the default model.
MAR02960: RE1905C | 11-cis-retinal + H+ + NADPH + O2 -> 4-OH-9-cis-retinal + H2O + NADP+ | cytosol | 2.5.1.18 | - | 9647871 Closed in the default model.